1496.3078.PATRIC.KEGGprot.bhi (csbl/cdifficile_diet_interactions): Selenocompound metabolism
Organism: an organism or community that the file does not name
8 reactions and 25 genes.
The model file names no subsystems; reactions are grouped by the subsystem or pathway that their identifiers have in BiGG, VMH, KEGG or MetaCyc, so a group may be only a fragment of its pathway.
Identifiers like cdf:CD630_27330 are KEGG genes, often of other species, which seem to stand in for this genome's matching genes.

1. Selenocystathionine L-homocysteine-lyase (deaminating), EC 4.4.1.8
   Selenocystathionine + H2O <-> Selenohomocysteine + NH3 + Pyruvate  (cytosol)
   Genes: cdf:CD630_27330 or cdf:CD630_26960 or fmo:C4N19_07470 or cdf:CD630_34410 or cdf:CD630_24840 or fpe:Ferpe_0257

2. 5-methyltetrahydropteroyltri-L-glutamate:L-selenohomocysteine Se-methyltransferase, EC 2.1.1.13, 2.1.1.14
   5-Methyltetrahydropteroyltri-L-glutamate + Selenohomocysteine <-> Tetrahydropteroyltri-L-glutamate + Selenomethionine  (cytosol)
   Genes: eel:EUBELI_01383 or cdf:CD630_35960

3. Selenomethionine methanethiol-lyase (deaminating), EC 4.4.1.1, 4.4.1.11
   Selenomethionine + H2O <-> Methaneselenol + NH3 + 2-Oxobutyrate  (cytosol)
   Genes: cdf:CD630_35770 or cbi:CLJ_B0032

4. methaneselenol:NADP+ oxidoreductase, EC 1.8.1.9
   Methylselenic acid + 2 NADPH + 3 H+ <-> 2 H2O + 2 NADP + Methaneselenol  (cytosol)
   Genes: pdc:CDIF630_01876 or mcht:MCHIJ_41150 or cdf:CD630_23560 or cdf:CD630_21170 or chy:CHY_0560 or mkr:MKOR_10210

5. Hydrogen selenide:NADP+ oxidoreductase, EC 1.8.1.-, 1.8.1.9
   Selenite + 3 NADPH + 4 H+ <-> Selenide + 3 H2O + 3 NADP  (cytosol)
   Genes: pdc:CDIF630_01876 or mcht:MCHIJ_41150 or cdf:CD630_23560 or cdf:CD630_21170 or chy:CHY_0560 or mkr:MKOR_10210

6. Selenide,Water Dikinase, EC 2.7.9.3
   H2O + ATP + Selenide <-> Phosphate + AMP + H+ + Selenophosphate  (cytosol)
   Genes: cdf:CD630_24960

7. Selenocysteine synthase, EC 2.9.1.1
   Selenophosphate + L-Seryl-tRNA(Sec) <-> L-Selenocysteinyl-tRNA(Sec) + Phosphate + 2 H+  (cytosol)
   Genes: yfr:AW19_2793 or pdc:CDIF630_02742

8. ATP:selenate adenylyltransferase, EC 2.7.7.4
   Selenate + ATP <-> Adenylylselenate + PPi  (cytosol)
   Genes: ebi:EbC_35320 or cace:CACET_c13400 or dvn:HQ394_03370 or age:AA314_06455 or siw:GH266_22410 or azz:DEW08_13305